One subsystem of AGORA2 Campylobacter coli 1098, a genome-scale metabolic model of Campylobacter coli 1098, version 2.01: 4 reactions and 3 genes.

reaction | equation | compartment | EC | gene rule | PMID
biuret amidohydrolase | Biuret + H2O <-> Allophanate + Ammonium | cytosol | - | CCO23_RS07845 or def | -
Biuret amidohydrolase | Biuret + H2O + H+ <-> CO2 + Ammonium + Urea | cytosol | - | def or CCO23_RS07845 | -
4-(Ethylamino)-2-hydroxy-6-(isopropylamino)-1,3,5-triazine ethylaminohydrolase | H2O + H+ + Hydroxyatrazine <-> Ethylamine + N-Isopropylammelide | cytosol | - | WP_002780176.1 | -
4-(Ethylamino)-2-hydroxy-6-(isopropylamino)-1,3,5-triazine ethylaminohydrolase | 2-Chloro-4-hydroxy-6-amino-1,3,5-triazine + H2O <-> Hydrochloric Acid + Ammelide | cytosol | - | WP_002780176.1 | -

Genes: CCO23_RS07845, def, WP_002780176.1

Subsystem: Atrazine degradation